A KEGG organism pathway
Organism: Bifidobacterium animalis subsp. lactis ATCC 27673 (Prokaryotes > Bacteria > Actinomycetota > Bifidobacterium)
Projected from a reference pathway through KEGG orthologs, so not all of it need apply to this organism.

[Interactions and regulation (reference wiring, genes placed by orthology)]
* BLAC_02950 [luxS] is linked to R-THMF (relation type not given).

[Genes]
* BLAC_02950: S-ribosylhomocysteinase [K07173; EC 4.4.1.21]
* BLAC_03990: anthranilate synthase component I [K01657; EC 4.1.3.27]
* BLAC_06925: glycosyltransferase [K12990; EC 2.4.1.-]
* BLAC_01690: phospho-2-dehydro-3-deoxyheptonate aldolase [K01626; EC 2.5.1.54]
* BLAC_01700: phospho-2-dehydro-3-deoxyheptonate aldolase [K01626; EC 2.5.1.54]
* BLAC_02215: hypothetical protein [K20265]
* BLAC_00915: branched-chain amino acid transport system substrate-binding protein [K01999]
* BLAC_00670: branched-chain amino acid transport system substrate-binding protein [K01999]
* BLAC_00650: branched-chain amino acid ABC-type transport system permease [K01997]
* BLAC_00655: branched-chain amino acid transport system permease [K01998]
* BLAC_00660: branched-chain amino acid transport system ATP-binding protein [K01995]
* BLAC_00665: ABC-type branched-chain amino acid transport systems ATPase component [K01996]
* BLAC_03930: long-chain-fatty acid CoA ligase [K01897; EC 6.2.1.3]
* BLAC_03410: long-chain-fatty-acid--CoA ligase [K01897; EC 6.2.1.3]
* BLAC_04590: long-chain-fatty-acid-CoA ligase [K01897; EC 6.2.1.3]
* BLAC_06995: long-chain-fatty acid CoA ligase [K01897; EC 6.2.1.3]
* BLAC_06800: transcriptional regulator [K10914]
* BLAC_07295: secreted beta-mannosidase [K01218; EC 3.2.1.78]
* BLAC_05835: oligopeptide ABC transporter periplasmic protein [K15580]
* BLAC_06455: ABC transporter [K15580]
* BLAC_05830: dipeptide/oligopeptide/nickel ABC transporter permease [K15581]
* BLAC_05825: peptide ABC transporter permease [K15582]
* BLAC_05820: dipeptide transport ATP-binding protein [K10823, K15583]
* BLAC_02815: dipeptide ABC transporter periplasmic protein [K02035]
* BLAC_06025: peptide ABC transporter substrate-binding protein OppA [K02035]
* BLAC_07350: ABC transporter substrate-binding protein [K02035]
* BLAC_02820: peptide ABC transporter permease [K02033]
* BLAC_06020: dipeptide/oligopeptide/nickel ABC transporter permease [K02033]
* BLAC_02825: peptide ABC transporter permease [K02034]
* BLAC_06015: peptides ABC transporter permease [K02034]
* BLAC_06010: peptide ABC transporter ATPase [K02031, K02032]
* BLAC_02830: peptide ABC transporter ATP-binding protein [K02031]
* BLAC_02835: oligopeptide ABC transporter ATPase [K02032]
* BLAC_08090: Preprotein translocase subunit [K03217]
* secE (BLAC_01550): preprotein translocase subunit SecE [K03073]
* secG (BLAC_04320): preprotein translocase subunit SecG [K03075]
* secY (BLAC_02015): preprotein translocase subunit SecY [K03076]
* BLAC_04190: preprotein translocase, YajC subunit [K03210]
* BLAC_05590: preprotein translocase subunit SecA [K03070; EC 7.4.2.8]
* BLAC_00985: signal recognition particle-docking protein FtsY [K03110]
* BLAC_01370: signal recognition particle protein [K03106; EC 3.6.5.4]

[Compounds on the reference map, across all species]
Oxygen; Orthophosphate; Sulfate; Succinate semialdehyde; 4-Aminobutanoate; L-Noradrenaline; L-Adrenaline; L-Fucose; N-Butyryl-L-homoserine lactone; N-(3-Oxooctanoyl)homoserine lactone; N-Heptanoylhomoserine lactone; N-(3-Hydroxy-7-cis-tetradecenoyl)homoserine lactone; 2-Heptyl-3-hydroxy-quinolone; AI-2; 3',5'-Cyclic diGMP; CAI-1; N-Acyl-L-homoserine lactone; cis-11-Methyl-2-dodecenoic acid; 2-Heptyl-4(1H)-quinolone; N-(4-Coumaroyl)-L-homoserine lactone; (4S)-4-Hydroxy-5-phosphooxypentane-2,3-dione; N-(3-Hydroxybutanoyl)-L-homoserine lactone; N-Hexanoyl-L-homoserine lactone; N-(3-Oxohexanoyl)-L-homoserine lactone; N-Octanoyl-L-homoserine lactone; N-3-Hydroxyoctanoyl-L-homoserine lactone; N-3-Oxo-dodecanoyl-L-homoserine lactone; cis-2-Dodecenoic acid; AIP-1; CSP; CSP; Blp; SHP2; SHP3; cCF10; iCF10; cAD1; iAD1; ComX pheromone; PhrA pentapeptide; PhrC pentapeptide; PhrE pentapeptide; PhrF pentapeptide; PhrG pentapeptide; PhrH pentapeptide; PhrK pentapeptide; NprX peptide; PapR peptide; AIP-2; AIP-3; AIP-4; AgrD peptide; AgrD1 peptide; GBAP; R-THMF

This pathway is Quorum sensing - Bifidobacterium animalis subsp. lactis ATCC 27673.
KEGG pathway banl02024
Class: Cellular Processes > Cellular community - prokaryotes

Quorum sensing (QS) is a regulatory system that allows bacteria to share information about cell density and adjust gene expression accordingly. All QS bacteria produce and release chemical signal molecules called autoinducers (AIs) that increase in concentration as a function of cell density. The most commonly studied AIs belong to one of the following three categories: acylated homoserine lactones, also referred to as AI-1, used by Gram-negative bacteria; peptide signals, used by Gram-positive bacteria; and AI-2, used by both Gram-negative and Gram-positive bacteria. QS can be divided into at least 4 steps: production of AIs by the bacterial cell; release of AIs, either actively or passively, into the surrounding environment; recognition of AIs by specific receptors; and leading to changes in gene regulation once they exceed a threshold concentration. The processes controlled by QS include virulence, competence, conjugation, antibiotic production, motility, sporulation, and biofilm formation.
